adenine and adenosine salvage III in an organism or community that the file does not name
Subsystem of L_lactis_NZ9000 (DriesClose/Validation-PaRMMoSaHN), a genome-scale metabolic model of an organism or community that the file does not name. It holds 20 reactions and 7 genes.

1. Adenosine aminohydrolase (rxn01137_c0), EC 3.5.4.4
   H2O + H+ + Adenosine -> NH3 + Inosine  (cytosol)
   Genes: KDHFCO_01595

2. inosine:phosphate alpha-D-ribosyltransferase (rxn01358_c0), EC 2.4.2.1
   Phosphate + Inosine <-> Ribose 1-phosphate + HYXN  (cytosol)
   Genes: KDHFCO_08290

3. IMP:diphosphate phospho-D-ribosyltransferase (rxn00836_c0), EC 2.4.2.8
   PRPP + HYXN -> PPi + H+ + IMP  (cytosol)
   Genes: KDHFCO_00090 or KDHFCO_05205

4. Deoxyinosine:orthophosphate ribosyltransferase (rxn01985_c0), EC 2.4.2.2, 2.4.2.4
   Phosphate + Deoxyinosine <-> HYXN + deoxyribose-1-phosphate  (cytosol)
   Genes: KDHFCO_05560 or KDHFCO_08290

5. Deoxyguanosine:orthophosphate ribosyltransferase (rxn01446_c0), EC 2.4.2.2, 2.4.2.4
   Phosphate + Deoxyguanosine <-> Guanine + deoxyribose-1-phosphate  (cytosol)
   Genes: KDHFCO_05560 or KDHFCO_08290

6. GMP:diphosphate 5-phospho-alpha-D-ribosyltransferase (rxn00915_c0), EC 2.4.2.7
   PRPP + Guanine -> PPi + H+ + GMP  (cytosol)
   Genes: KDHFCO_00090 or KDHFCO_03220 or KDHFCO_05205 or KDHFCO_07060

7. guanosine:phosphate alpha-D-ribosyltransferase (rxn01548_c0), EC 2.4.2.1
   Phosphate + Guanosine <-> Ribose 1-phosphate + Guanine  (cytosol)
   Genes: KDHFCO_08290

8. Adenosine:phosphate alpha-D-ribosyltransferase (rxn01138_c0), EC 2.4.2.1
   Phosphate + Adenosine <-> Adenine + Ribose 1-phosphate  (cytosol)
   Genes: KDHFCO_08290

9. AMP:diphosphate phospho-D-ribosyltransferase (rxn00139_c0), EC 2.4.2.7
   PRPP + Adenine -> PPi + H+ + AMP  (cytosol)
   Genes: KDHFCO_00090 or KDHFCO_03220 or KDHFCO_05205

10. Deoxyadenosine:orthophosphate ribosyltransferase (rxn01859_c0), EC 2.4.2.1
   Phosphate + Deoxyadenosine <-> Adenine + deoxyribose-1-phosphate  (cytosol)
   Genes: KDHFCO_08290

11. deoxyuridine:orthophosphate 2-deoxy-D-ribosyltransferase (rxn01799_c0), EC 2.4.2.2, 2.4.2.4
   Phosphate + Deoxyuridine <-> Uracil + deoxyribose-1-phosphate  (cytosol)
   Genes: KDHFCO_05560 or KDHFCO_08290

12. purine-nucleoside:phosphate ribosyltransferase (rxn01684_c0), EC 2.4.2.1
   Phosphate + Nebularine <-> Ribose 1-phosphate + Purine  (cytosol)
   Genes: KDHFCO_08290

13. N-Ribosylnicotinamide:orthophosphate ribosyltransferase (rxn01646_c0), EC 2.4.2.1
   Phosphate + N-Ribosylnicotinamide -> H+ + Ribose 1-phosphate + Nicotinamide  (cytosol)
   Genes: KDHFCO_08290

14. Nicotinate D-ribonucleoside:orthophosphate ribosyltransferase (rxn01647_c0), EC 2.4.2.1
   Phosphate + Nicotinate D-ribonucleoside -> H+ + Ribose 1-phosphate + Niacin  (cytosol)
   Genes: KDHFCO_08290

15. Xanthosine:orthophosphate ribosyltransferase (rxn01649_c0), EC 2.4.2.1
   Phosphate + Xanthosine -> Ribose 1-phosphate + XAN  (cytosol)
   Genes: KDHFCO_08290

16. XMP:pyrophosphate phosphoribosyltransferase (rxn01544_c0), EC 2.4.2.22
   PRPP + XAN -> PPi + H+ + XMP  (cytosol)
   Genes: KDHFCO_00090 or KDHFCO_05205 or KDHFCO_07060

17. Deoxyadenosine aminohydrolase (rxn01858_c0), EC 3.5.4.4
   H2O + H+ + Deoxyadenosine -> NH3 + Deoxyinosine  (cytosol)
   Genes: KDHFCO_01595

18. 6-thioinosine 5'-monophosphate:diphosphate phospho-D-ribosyltransferase (rxn11765_c0), EC 2.4.2.8
   PRPP + Mercaptopurine <-> PPi + 6-Thioinosine 5'-monophosphate  (cytosol)
   Genes: KDHFCO_00090 or KDHFCO_05205

19. 6-methylthiopurine 5'-monophosphate ribonucleotide:diphosphate phospho-D-ribosyltransferase (rxn11766_c0), EC 2.4.2.8
   PRPP + 6-Methylmercaptopurine -> PPi + 6-Methylthioinosine-5'-monophosphate  (cytosol)
   Genes: KDHFCO_00090 or KDHFCO_05205

20. 6-thioguanosine monophosphate:diphosphate phospho-D-ribosyltransferase (rxn11773_c0), EC 2.4.2.8
   PRPP + Thioguanine <-> PPi + 6-Thioguanosine monophosphate  (cytosol)
   Genes: KDHFCO_00090 or KDHFCO_05205